Pathway: Biosynthesis of nucleotide sugars - Marinobacter salinisoli
KEGG pathway msan01250
Organism: Marinobacter salinisoli (Prokaryotes > Bacteria > other Gammaproteobacteria > Marinobacter)
The steps and any description are KEGG's general ones. This genome's genes are matched to them by orthology.
Class: Pathway map

UDP-MurNAc biosynthesis, Fru-6P => UDP-MurNAc (module M00995, complete in this genome)
Step 1: D-Fructose 6-phosphate => D-Glucosamine 6-phosphate. L-Glutamine + D-Fructose 6-phosphate <=> L-Glutamate + D-Glucosamine 6-phosphate (R00768, EC 2.6.1.16). Catalysed by glutamine---fructose-6-phosphate transaminase (isomerizing): glmS (LPB19_03755).
Step 2: D-Glucosamine 6-phosphate => alpha-D-Glucosamine 1-phosphate. alpha-D-Glucosamine 1-phosphate <=> D-Glucosamine 6-phosphate (R02060, EC 5.4.2.10). Catalysed by phosphoglucosamine mutase: glmM (LPB19_01090).
Step 3: alpha-D-Glucosamine 1-phosphate => N-Acetyl-alpha-D-glucosamine 1-phosphate. Acetyl-CoA + alpha-D-Glucosamine 1-phosphate <=> CoA + N-Acetyl-alpha-D-glucosamine 1-phosphate (R05332, EC 2.3.1.157). Catalysed by bifunctional UDP-N-acetylglucosamine pyrophosphorylase / glucosamine-1-phosphate N-acetyltransferase: glmU (LPB19_03760).
Step 4: N-Acetyl-alpha-D-glucosamine 1-phosphate => UDP-N-acetyl-alpha-D-glucosamine. UTP + N-Acetyl-alpha-D-glucosamine 1-phosphate <=> Diphosphate + UDP-N-acetyl-alpha-D-glucosamine (R00416, EC 2.7.7.23). Catalysed by bifunctional UDP-N-acetylglucosamine pyrophosphorylase / glucosamine-1-phosphate N-acetyltransferase: glmU.
Step 5: UDP-N-acetyl-alpha-D-glucosamine => UDP-N-acetyl-3-(1-carboxyvinyl)-D-glucosamine. Phosphoenolpyruvate + UDP-N-acetyl-alpha-D-glucosamine <=> UDP-N-acetyl-3-(1-carboxyvinyl)-D-glucosamine + Orthophosphate (R00660, EC 2.5.1.7). Catalysed by UDP-N-acetylglucosamine 1-carboxyvinyltransferase: murA (LPB19_15275).
Step 6: UDP-N-acetyl-3-(1-carboxyvinyl)-D-glucosamine => UDP-N-acetylmuramate. UDP-N-acetylmuramate + NAD+ <=> UDP-N-acetyl-3-(1-carboxyvinyl)-D-glucosamine + NADH + H+ (R03191, EC 1.3.1.98). Catalysed by UDP-N-acetylmuramate dehydrogenase: murB (LPB19_10395). Alternatively: UDP-N-acetylmuramate + NADP+ <=> UDP-N-acetyl-3-(1-carboxyvinyl)-D-glucosamine + NADPH + H+ (R03192, EC 1.3.1.98). Catalysed by UDP-N-acetylmuramate dehydrogenase: murB.

CMP-KDO biosynthesis, ribulose-5P => CMP-KDO (module M00063, complete in this genome)
Step 1: D-Ribulose 5-phosphate => D-Arabinose 5-phosphate. D-Arabinose 5-phosphate <=> D-Ribulose 5-phosphate (R01530, EC 5.3.1.13). Catalysed by arabinose-5-phosphate isomerase: LPB19_15310.
Step 2: D-Arabinose 5-phosphate => 3-Deoxy-D-manno-octulosonate 8-phosphate. 3-Deoxy-D-manno-octulosonate 8-phosphate + Orthophosphate <=> Phosphoenolpyruvate + D-Arabinose 5-phosphate + H2O (R03254, EC 2.5.1.55). Catalysed by 2-dehydro-3-deoxyphosphooctonate aldolase (KDO 8-P synthase): kdsA (LPB19_13805).
Step 3: 3-Deoxy-D-manno-octulosonate 8-phosphate => 3-Deoxy-D-manno-octulosonate. 3-Deoxy-D-manno-octulosonate 8-phosphate + H2O <=> 3-Deoxy-D-manno-octulosonate + Orthophosphate (R03350, EC 3.1.3.45). Catalysed by 3-deoxy-D-manno-octulosonate 8-phosphate phosphatase (KDO 8-P phosphatase): kdsC (LPB19_15315).
Step 4: 3-Deoxy-D-manno-octulosonate => CMP-3-deoxy-D-manno-octulosonate. CTP + 3-Deoxy-D-manno-octulosonate <=> Diphosphate + CMP-3-deoxy-D-manno-octulosonate (R03351, EC 2.7.7.38). Catalysed by 3-deoxy-manno-octulosonate cytidylyltransferase (CMP-KDO synthetase): kdsB (LPB19_10385), LPB19_15040.

UDP-L-FucNAc biosynthesis, UDP-GlcNAc => UDP-L-FucNAc (module M00923, complete in this genome)
Step 1: UDP-N-acetyl-alpha-D-glucosamine => UDP-2-acetamido-2,6-dideoxy-beta-L-arabino-hexos-4-ulose. UDP-N-acetyl-alpha-D-glucosamine <=> UDP-2-acetamido-2,6-dideoxy-beta-L-arabino-hexos-4-ulose + H2O (R09697, EC 4.2.1.115). Catalysed by UDP-N-acetylglucosamine 4,6-dehydratase: LPB19_15025.
Step 2: UDP-2-acetamido-2,6-dideoxy-beta-L-arabino-hexos-4-ulose <=> UDP-2-acetamido-2,6-dideoxy-beta-L-lyxo-4-hexulose (R12553, EC 1.1.1.367). Catalysed by UDP-2-acetamido-2,6-beta-L-arabino-hexul-4-ose reductase: LPB19_15020.
Step 3: UDP-2-acetamido-2,6-dideoxy-beta-L-lyxo-4-hexulose => UDP-2-acetamido-2,6-dideoxy-beta-L-talose. UDP-2-acetamido-2,6-dideoxy-beta-L-lyxo-4-hexulose + NADPH + H+ <=> UDP-2-acetamido-2,6-dideoxy-beta-L-talose + NADP+ (R12552, EC 1.1.1.367). Catalysed by UDP-2-acetamido-2,6-beta-L-arabino-hexul-4-ose reductase: LPB19_15020.
Step 4: UDP-2-acetamido-2,6-dideoxy-beta-L-talose <=> UDP-N-acetyl-beta-L-fucosamine (R10676, EC 5.1.3.28). Catalysed by UDP-N-acetyl-L-fucosamine synthase: wecB (LPB19_15015).

UDP-MurNAc biosynthesis, anhMurNAc => UDP-MurNAc (module M00996, complete in this genome)
Step 1: 1,6-Anhydro-N-acetyl-beta-muramate => N-Acetylmuramic acid 6-phosphate. ATP + 1,6-Anhydro-N-acetyl-beta-muramate + H2O <=> ADP + N-Acetylmuramic acid 6-phosphate (R12755, EC 2.7.1.170). Catalysed by anhydro-N-acetylmuramic acid kinase: LPB19_06125.
Step 2: N-Acetylmuramic acid 6-phosphate => N-Acetylmuramate. N-Acetylmuramic acid 6-phosphate + H2O <=> N-Acetylmuramate + Orthophosphate (R11785, EC 3.1.3.105). Catalysed by N-acetyl-D-muramate 6-phosphate phosphatase: LPB19_14050.
Step 3: N-Acetylmuramate => N-Acetylmuramic acid alpha-1-phosphate. N-Acetylmuramate + ATP <=> N-Acetylmuramic acid alpha-1-phosphate + ADP (R11024, EC 2.7.1.221). Catalysed by N-acetylmuramate 1-kinase: LPB19_02015.
Step 4: N-Acetylmuramic acid alpha-1-phosphate => UDP-N-acetylmuramate. N-Acetylmuramic acid alpha-1-phosphate + UTP <=> UDP-N-acetylmuramate + Diphosphate (R11025, EC 2.7.7.99). Catalysed by N-acetyl-alpha-D-muramate 1-phosphate uridylyltransferase: LPB19_02020.

UDP-Glc biosynthesis, Glc => UDP-Glc (module M00549, complete in this genome)
Step 1: alpha-D-Glucose => alpha-D-Glucose 6-phosphate. ATP + alpha-D-Glucose <=> ADP + alpha-D-Glucose 6-phosphate (R01786, EC 2.7.1.2). Catalysed by glucokinase: glk (LPB19_09970).
Step 2: alpha-D-Glucose 6-phosphate => D-Glucose 1-phosphate. D-Glucose 1-phosphate <=> alpha-D-Glucose 6-phosphate (R00959, EC 5.4.2.2). Catalysed by phosphomannomutase / phosphoglucomutase: LPB19_02175.
Step 3: D-Glucose 1-phosphate => UDP-glucose. UTP + D-Glucose 1-phosphate <=> Diphosphate + UDP-glucose (R00289, EC 2.7.7.9). Catalysed by UTP--glucose-1-phosphate uridylyltransferase: galU (LPB19_10600).

UDP-QuiNAc biosynthesis, UDP-GlcNAc => UDP-QuiNAc (module M01009, complete in this genome)
Step 1: UDP-N-acetyl-alpha-D-glucosamine => UDP-2-acetamido-4-dehydro-2,6-dideoxyglucose. UDP-N-acetyl-alpha-D-glucosamine <=> UDP-2-acetamido-4-dehydro-2,6-dideoxyglucose + H2O (R10266, EC 4.2.1.135). Catalysed by UDP-N-acetylglucosamine 4,6-dehydratase: LPB19_14990.
Step 2: UDP-2-acetamido-4-dehydro-2,6-dideoxyglucose => UDP-2-acetamido-2,6-dideoxy-alpha-D-glucose. UDP-2-acetamido-4-dehydro-2,6-dideoxyglucose + NADPH + H+ <=> UDP-2-acetamido-2,6-dideoxy-alpha-D-glucose + NADP+ (R12556, EC 1.1.1.426). Catalysed by UDP-N-acetyl-alpha-D-quinovosamine dehydrogenase: LPB19_15005. Alternatively: UDP-2-acetamido-4-dehydro-2,6-dideoxyglucose + NADH + H+ <=> UDP-2-acetamido-2,6-dideoxy-alpha-D-glucose + NAD+ (R12760, EC 1.1.1.426). Catalysed by UDP-N-acetyl-alpha-D-quinovosamine dehydrogenase: LPB19_15005.

UDP-GlcA/GalA biosynthesis, UDP-Glc => UDP-GlcA => UDP-GalA (module M00999, complete in this genome)
Step 1: UDP-glucose => UDP-glucuronate. UDP-glucose + H2O + 2 NAD+ <=> UDP-glucuronate + 2 NADH + 2 H+ (R00286, EC 1.1.1.22). Catalysed by UDPglucose 6-dehydrogenase: LPB19_10450.
Step 2: UDP-glucuronate <=> UDP-D-galacturonate (R01385, EC 5.1.3.6). Catalysed by UDP-glucuronate 4-epimerase: LPB19_10580.

GDP-DDmanHep biosynthesis, sedoheptulose-7P => GDP-DDmanHep (module M01028, partly present)
Step 1: Sedoheptulose 7-phosphate <=> D-glycero-alpha-D-manno-Heptose 7-phosphate (R09769, EC 5.3.1.28). Catalysed by D-sedoheptulose 7-phosphate isomerase: LPB19_07170.
Step 2: D-glycero-alpha-D-manno-Heptose 7-phosphate => D-glycero-alpha-D-manno-Heptose 1,7-bisphosphate. Reaction R09770. No gene is listed for this step.
Step 3: D-glycero-alpha-D-manno-Heptose 1,7-bisphosphate => D-glycero-alpha-D-manno-Heptose 1-phosphate. D-glycero-alpha-D-manno-Heptose 1,7-bisphosphate + H2O <=> D-glycero-alpha-D-manno-Heptose 1-phosphate + Orthophosphate (R09771, EC 3.1.3.83). Catalysed by D-glycero-D-manno-heptose 1,7-bisphosphate phosphatase: gmhB (LPB19_03975).
Step 4: D-glycero-alpha-D-manno-Heptose 1-phosphate => GDP-D-glycero-alpha-D-manno-heptose. Reaction R09772. No gene is listed for this step.

UDP-GalNAcA biosynthesis, UDP-GlcNAc => UDP-GalNAcA (module M01036, partly present)
Step 1: UDP-N-acetyl-alpha-D-glucosamine => UDP-N-acetyl-2-amino-2-deoxy-D-glucuronate. UDP-N-acetyl-alpha-D-glucosamine + 2 NAD+ + H2O <=> UDP-N-acetyl-2-amino-2-deoxy-D-glucuronate + 2 NADH + 2 H+ (R00421, EC 1.1.1.136). Catalysed by UDP-N-acetyl-D-glucosamine/UDP-N-acetyl-D-galactosamine dehydrogenase: tviB (LPB19_14975).
Step 2: UDP-N-acetyl-2-amino-2-deoxy-D-glucuronate <=> UDP-N-acetyl-D-galactosaminuronic acid. Reaction R08706. No gene is listed for this step.
Step 3: From the substrate of step 1: UDP-N-acetyl-alpha-D-glucosamine <=> UDP-N-acetyl-D-galactosamine. Reaction R00418. No gene is listed for this step.
Step 4: UDP-N-acetyl-D-galactosamine => UDP-N-acetyl-D-galactosaminuronic acid. UDP-N-acetyl-D-galactosamine + 2 NAD+ + H2O <=> UDP-N-acetyl-D-galactosaminuronic acid + 2 NADH + 2 H+ (R06894, EC 1.1.1.-). Catalysed by UDP-N-acetyl-D-glucosamine/UDP-N-acetyl-D-galactosamine dehydrogenase: tviB.

CMP-Leg5Ac7Ac biosynthesis, UDP-BacNAc4NAc => CMP-Leg5Ac7Ac (module M01011, partly present)
Step 1: UDP-N,N'-diacetylbacillosamine => 2,4-Diacetamido-2,4,6-trideoxy-D-mannopyranose. UDP-N,N'-diacetylbacillosamine + H2O <=> UDP + 2,4-Diacetamido-2,4,6-trideoxy-D-mannopyranose (R10187, EC 3.2.1.184). Catalysed by GDP/UDP-N,N'-diacetylbacillosamine 2-epimerase (hydrolysing): neuC (LPB19_15075).
Step 2: 2,4-Diacetamido-2,4,6-trideoxy-D-mannopyranose => N,N'-Diacetyllegionaminate. 2,4-Diacetamido-2,4,6-trideoxy-D-mannopyranose + Phosphoenolpyruvate + H2O <=> N,N'-Diacetyllegionaminate + Orthophosphate (R10304, EC 2.5.1.101). Catalysed by N,N'-diacetyllegionaminate synthase: neuB (LPB19_15080).
Step 3: N,N'-Diacetyllegionaminate => CMP-N,N'-diacetyllegionaminate. Reaction R10182. No gene is listed for this step.

GDP-Man biosynthesis, Man => GDP-Man (module M01015, partly present)
Step 1: D-Mannose => D-Mannose 6-phosphate. Reaction R01326. No gene is listed for this step.
Step 2: D-Mannose 6-phosphate <=> D-Mannose 1-phosphate (R01818, EC 5.4.2.8). Catalysed by phosphomannomutase: LPB19_05410; phosphomannomutase / phosphoglucomutase: LPB19_02175.
Step 3: D-Mannose 1-phosphate => GDP-mannose. GTP + D-Mannose 1-phosphate <=> Diphosphate + GDP-mannose (R00885, EC 2.7.7.13). Catalysed by mannose-1-phosphate guanylyltransferase: LPB19_06645.

Further reactions
* 5-N-Acetyl-7-N-(D-alanyl)-legionaminic acid => CMP-5-N-acetyl-7-N-(D-alanyl)-legionaminic acid. 5-N-Acetyl-7-N-(D-alanyl)-legionaminic acid + CTP <=> CMP-5-N-acetyl-7-N-(D-alanyl)-legionaminic acid + Diphosphate (R12562, EC 2.7.7.-). Catalysed by 5-N-acetyl-7-N-(D-alanyl)-legionaminic acid cytidylyltransferase: LPB19_15065.
* Sedoheptulose 7-phosphate <=> D-glycero-beta-D-manno-Heptose 7-phosphate (R05645, EC 5.3.1.28). Catalysed by D-sedoheptulose 7-phosphate isomerase: LPB19_07170.
* D-glycero-beta-D-manno-Heptose 1,7-bisphosphate => D-glycero-beta-D-manno-Heptose 1-phosphate. D-glycero-beta-D-manno-Heptose 1,7-bisphosphate + H2O <=> D-glycero-beta-D-manno-Heptose 1-phosphate + Orthophosphate (R05647, EC 3.1.3.82). Catalysed by D-glycero-D-manno-heptose 1,7-bisphosphate phosphatase: gmhB.
* CDP-4-dehydro-6-deoxy-D-glucose => CDP-4-dehydro-3,6-dideoxy-D-glucose. CDP-4-dehydro-3,6-dideoxy-D-glucose + NAD+ + H2O <=> CDP-4-dehydro-6-deoxy-D-glucose + NADH + H+ (R03391, EC 1.17.1.1). Catalysed by CDP-4-dehydro-6-deoxyglucose reductase, E3: LPB19_05545.
* CDP-4-dehydro-6-deoxy-D-glucose => CDP-4-dehydro-3,6-dideoxy-D-glucose. CDP-4-dehydro-3,6-dideoxy-D-glucose + NADP+ + H2O <=> CDP-4-dehydro-6-deoxy-D-glucose + NADPH + H+ (R03392, EC 1.17.1.1). Catalysed by CDP-4-dehydro-6-deoxyglucose reductase, E3: LPB19_05545.
* dTDP-4-dehydro-beta-L-rhamnose => dTDP-L-rhamnose. dTDP-L-rhamnose + NADP+ <=> dTDP-4-dehydro-beta-L-rhamnose + NADPH + H+ (R02777, EC 1.1.1.133). Catalysed by dTDP-4-dehydrorhamnose reductase: LPB19_07570.
* UDP-glucose <=> UDP-alpha-D-galactose (R00291, EC 5.1.3.2). Catalysed by UDP-glucose 4-epimerase: galE (LPB19_10445), LPB19_10835.
* alpha-D-Glucose 6-phosphate <=> D-Fructose 6-phosphate (R13199, EC 5.3.1.9). Catalysed by glucose-6-phosphate isomerase: pgi (LPB19_05980).
* N-Acetyl-D-glucosamine => N-Acetyl-alpha-D-glucosamine 1-phosphate. N-Acetyl-D-glucosamine + ATP <=> N-Acetyl-alpha-D-glucosamine 1-phosphate + ADP (R08968, EC 2.7.1.162, 2.7.1.-). Catalysed by N-acetylmuramate 1-kinase: LPB19_02015.

Modules complete in this genome
* CMP-KDO biosynthesis, ribulose-5P => CMP-KDO (M00063)
* UDP-Glc biosynthesis, Glc => UDP-Glc (M00549)
* UDP-L-FucNAc biosynthesis, UDP-GlcNAc => UDP-L-FucNAc (M00923)
* UDP-GlcNAc biosynthesis, prokaryotes, Fru-6P => UDP-GlcNAc (M00909)
* UDP-MurNAc biosynthesis, Fru-6P => UDP-MurNAc (M00995)
* UDP-GlcA/GalA biosynthesis, UDP-Glc => UDP-GlcA => UDP-GalA (M00999)
* UDP-QuiNAc biosynthesis, UDP-GlcNAc => UDP-QuiNAc (M01009)
* UDP-MurNAc biosynthesis, anhMurNAc => UDP-MurNAc (M00996)
